AGORA2 Enterococcus faecalis HIP11704, a genome-scale metabolic model of Enterococcus faecalis HIP11704: subsystems with one or two reactions

- L-3-Cyanoalanine + 2 H+ ⇌ 3-Aminopropiononitrile + CO2 in the cytosol. 3-cyano-L-alanine carboxy-lyase (3-aminopropiononitrile-forming), encoded by WP_002355939.1.
- (Z)-Phenylacetaldehyde oxime ⇌ Benzyl cyanide + H2O in the cytosol. (Z)-phenylacetaldehyde-oxime hydro-lyase, encoded by WP_002370743.1 or EFHG_RS15375.
Subsystem: Cyanoamino acid metabolism

- 3-hydroxypropanoyl-CoA(4-) ⇌ H2O + acryloyl-CoA(4-) in the cytosol. 3-Hydroxypropionyl-CoA hydro-lyase, encoded by WP_002357164.1.
Subsystem: Carbon fixation pathways in prokaryotes

- 4-nitrophenyl phosphate(2-) + H2O → H+ + phosphate + 4-Hydroxynitrobenzene, p-Nitrophenol in the cytosol. 4-Nitrophenyl phosphate phosphohydrolase (EC 3.1.3.1, 3.1.3.2, 3.1.3.41), encoded by EFHG_RS07815 or WP_002371270.1 or WP_002361096.1.
- Benzaldehyde cyanohydrin ⇌ Benzaldehyde + hydrogen cyanide in the cytosol. Mandelonitrile benzaldehyde-lyase, encoded by WP_002331202.1.
Subsystem: Aminobenzoate degradation

- D-arabino-6-Phospho-hex-3-ulose ⇌ D-Fructose 6-phosphate in the cytosol. 6-phospho-3-hexuloisomerase (EC 5.3.1.27), encoded by WP_002364888.1 or EFHG_RS16915.
Subsystem: Methane metabolism

- Acetyl-CoA + Pseudotropine ⇌ Acetylpseudotropine + CoA in the cytosol. acetyl-CoA:pseudotropine O-acetyltransferase, encoded by EFHG_RS18810.
- Acyl coenzyme A + Pseudotropine ⇌ CoA + H+ + O-Acylpseudotropine in the cytosol. acyl-CoA:pseudotropine O-acyltransferase, encoded by EFHG_RS18810.
Subsystem: Tropane, piperidine and pyridine alkaloid biosynthesis

- Biuret + H2O ⇌ Allophanate + Ammonium in the cytosol. biuret amidohydrolase, encoded by EFHG_RS08240 or EFHG_RS08515 or WP_002354981.1 or WP_002371656.1.
- Biuret + H2O + H+ ⇌ CO2 + Ammonium + Urea in the cytosol. Biuret amidohydrolase, encoded by WP_002371656.1 or WP_002354981.1 or EFHG_RS08515 or EFHG_RS08240.
Subsystem: Atrazine degradation

- (3S)-Citryl-CoA ⇌ Acetyl-CoA + H+ + Oxaloacetate in the cytosol. (3S)-citryl-CoA oxaloacetate-lyase (acetyl-CoA-forming), encoded by WP_002375722.1.
- 2-Oxobutanoate + CO2 ⇌ H+ + Methyloxaloacetate in the cytosol. methyloxaloacetate carboxy-lyase (2-oxobutanoate-forming), encoded by WP_002370728.1 or EFHG_RS15135.
Subsystem: C5-branched dibasic acid metabolism

- trans-caffeate + H+ ⇌ 3,4-Dihydroxystyrene + CO2 in the cytosol. Caffeate carboxy-lyase, encoded by WP_002355939.1.
Subsystem: Caffeine metabolism

- 4-Methylmuconolactone ⇌ 3-Methylmuconolactone in the cytosol. 4-Carboxymethyl-4-methylbut-2-en-1,4-olide methylmutase, encoded by WP_002360132.1.
Subsystem: Toluene degradation

- 2,3-Dimethylmalate ⇌ Propionate + Pyruvate in the cytosol. 2,3-Dimethylmalate pyruvate-lyase, encoded by WP_002361188.1.
Subsystem: Nicotine degradation

- (4R,5S)-4,5,6-trihydroxy-2,3-dioxohexanoate + H2O → CO2 + L-lyxonate in the cytosol. 2, 3-Dioxo-L-Gulonate Decarboxylase (L-Lyxonate-Forming) (EC 4.1.1.-), encoded by WP_002355939.1.
- (4R,5S)-4,5,6-trihydroxy-2,3-dioxohexanoate + H2O → CO2 + L-xylonate in the cytosol. 2, 3-Dioxo-L-Gulonate Decarboxylase (L-Xylonate-Forming) (EC 4.1.1.-), encoded by WP_002355939.1.
Subsystem: Vitamin C metabolism

- H2O + Lactulose → D-Fructose + D-Galactose in the cytosol. B-galactosidase (Lactulose), encoded by 565646.5.2812_15.peg.
Subsystem: Heparan sulfate degradation

- Glycodeoxycholic Acid + H2O → deoxycholic acid + Glycine + H+ in the extracellular space. Glycodeoxycholate hydrolysis by bile salt hydrolase (EC 3.5.1.24), encoded by WP_002366997.1 or EFHG_RS06750 or WP_002357562.1 or WP_002370660.1 or EFHG_RS07425 or WP_002369970.1 or WP_002370499.1 or WP_010784740.1 or WP_002394391.1.
- H2O + Taurodeoxycholic acid → deoxycholic acid + Taurine in the extracellular space. Taurodeoxycholate hydrolysis by bile salt hydrolase (EC 3.5.1.24), encoded by WP_002370660.1 or WP_002366997.1 or EFHG_RS06750 or WP_002357562.1 or EFHG_RS07425 or WP_002370499.1 or WP_010784740.1 or WP_002394391.1 or WP_002369970.1.
Subsystem: Bile acid metabolism

- Geranyl diphosphate + H2O ⇌ (3R)-Linalool + Diphosphate in the cytosol. geranyl-diphosphate diphosphate-lyase [(3R)-linalool-forming], encoded by WP_002355823.1 or EFHG_RS14965.
- H2O + NAD+ + trans-Citral ⇌ Geranic acid + 2 H+ + NADH in the cytosol. geranial:NAD+ oxidoreductase, encoded by EFHG_RS20745 or WP_002403231.1.
Subsystem: Geraniol degradation

- L-Glutamyl-tRNA(Glu) + H+ + NADPH → L-Glutamate 1-semialdehyde + NADP+ + tRNA (Glu) in the cytosol. glutamyl-tRNA reductase (EC 1.2.1.70), no gene assigned.
- ATP + L-glutamate + tRNA (Glu) → AMP + L-Glutamyl-tRNA(Glu) + Diphosphate in the cytosol. Glutamyl-tRNA synthetase (EC 6.1.1.17), encoded by EFHG_RS13885.
Subsystem: tRNA Charging

- GTP + H2O → 7,8-dihydroneopterin 3-triphosphate(4-) + Formate + H+ in the cytosol. GTP Cyclohydrolase I (EC 3.5.4.16), encoded by 565646.5.593_1.peg.
Subsystem: Tetrahydrobiopterin metabolism

- 2-Hydroxy-3-carboxy-6-oxo-7-methylocta-2,4-dienoate + H+ ⇌ 2-Hydroxy-6-oxo-7-methylocta-2,4-dienoate + CO2 in the cytosol. 2-Hydroxy-3-carboxy-6-oxo-7-methylocta-2,4-dienoate carboxy-lyase, encoded by WP_002355939.1.
Subsystem: Xylene degradation

- gibberellin A1(1-) + H2O → GA2 + D-Galactose in the cytosol. Beta-Galactosidase (EC 3.2.1.23), encoded by WP_002371023.1 or EFHG_RS18130 or WP_002297670.1.
Subsystem: Glycosphingolipid metabolism

- H2O + Isochorismate → 2,3-Dihydro-2,3-dihydroxybenzoate + Pyruvate in the cytosol. isochorismatase (EC 3.3.2.1), encoded by EFHG_RS08345 or WP_002370136.1.
Subsystem: Biosynthesis of siderophore group nonribosomal peptides

- CTP + 3-Deoxy-D-manno-2-octulosonate → CMP-3-deoxy-D-manno-octulosonate + Diphosphate in the cytosol. 3-deoxy-manno-octulosonate cytidylyltransferase (EC 2.7.7.38), encoded by WP_002359680.1 or EFHG_RS12030.
- dTDP-4-dehydro-6-deoxy-L-mannose(2-) + H+ + NADPH ⇌ dTDP-L-rhamnose + NADP+ in the cytosol. dTDP-4-dehydrorhamnose reductase, reversible (EC 1.1.1.133), encoded by EFHG_RS11110 or EFHG_RS11110.
Subsystem: Lipopolysaccharide biosynthesis

- Protein serine ⇌ [Protein]-D-serine in the cytosol. [Protein]-L-serine epimerase, encoded by EFHG_RS21040 or WP_002388806.1.
- ATP + Protein histidine → ADP + H+ + Protein N-pros-phosphohistidine in the cytosol. ATP:protein-L-histidine N(pi)-phosphotransferase, encoded by WP_002357064.1 or EFHG_RS17405.
Subsystem: Histone phosphorylation

- cis-2-Methyl-5-isopropylhexa-2,5-dienal + H2O + NAD+ ⇌ cis-2-Methyl-5-isopropylhexa-2,5-dienoic acid + 2 H+ + NADH in the cytosol. cis-2-Methyl-5-isopropylhexa-2,5-dienal dehydrogenase, encoded by WP_002403231.1 or EFHG_RS20745.
- H2O + NAD+ + trans-2-Methyl-5-isopropylhexa-2,5-dienal ⇌ 2 H+ + NADH + trans-2-Methyl-5-isopropylhexa-2,5-dienoic acid in the cytosol. trans-2-Methyl-5-isopropylhexa-2,5-dienal dehydrogenase, encoded by EFHG_RS20745 or WP_002403231.1.
Subsystem: Limonene and pinene degradation

- H2O + N-Methyl-2-oxoglutaramate ⇌ 2-Oxoglutarate + methylammonium in the cytosol. N-Methyl-2-oxoglutaramate methylamidohydrolase, encoded by WP_000501303.1 or WP_002361263.1 or WP_002386530.1 or WP_002370089.1.
Subsystem: Primary amine metabolism

- Acetaldehyde + CO2 → H+ + 3-oxopropanoate in the cytosol. 3-oxopropanoate synthase (EC 4.1.1.-), encoded by WP_002355939.1.
Subsystem: Chloroalkane and chloroalkene degradation

- H+ + Oxaloacetate → CO2 + Pyruvate in the cytosol. Oxaloacetate Decarboxylase (EC 1.1.1.38, 1.1.1.40, 4.1.1.-, 4.1.1.3), encoded by EFHG_RS13605 or EFHG_RS13645 or EFHG_RS13640 or EFHG_RS13600 or (WP_002370728.1 or EFHG_RS15135).
- ATP + D-glycerate → 3-Phospho-D-glycerate + ADP + H+ in the cytosol. ATP:(R)-Glycerate 3-Phosphotransferase Ec:2.7.1.31, encoded by EFHG_RS12565 or WP_002370503.1.
Subsystem: Unassigned

- H2O + Diphosphate → H+ + 2 phosphate in the cytosol. Inorganic Diphosphatase (EC 3.6.1.1), encoded by EFHG_RS19050 or WP_002360265.1.
Subsystem: Oxidative phosphorylation

- ATP + Lipoate ⇌ lipoyl-AMP(1-) + Diphosphate in the cytosol. RE1944 (EC 2.3.1.65), encoded by EFHG_RS13010 or EFHG_RS16535.
Subsystem: Lipoate metabolism

- H2O + Hypotaurine + NAD+ ⇌ H+ + NADH + Taurine in the cytosol. Hypotaurine:NAD+ Oxidoreductase, encoded by WP_002354732.1.
- L-arginine + Taurine ⇌ Ornithine + Taurocyamine in the cytosol. L-arginine:taurine amidinotransferase, encoded by EFHG_RS13540.
Subsystem: Taurine and hypotaurine metabolism

- N-[(R)-pantothenoyl]-L-cysteinate + ATP ⇌ N-((R)-4-Phosphopantothenoyl)-L-cysteine + ADP + H+ in the cytosol. ATP:Pantothenate 4-Phosphotransferase (EC 2.7.1.33), encoded by EFHG_RS14260.
Subsystem: CoA catabolism

- NAD+ + 5beta-cholestane-3alpha,7alpha,26-triol ⇌ H+ + NADH + 3alpha,7alpha-dihydroxy-5beta-cholestan-26-al in the cytosol. Alcohol Dehydrogenase Bile Acid Biosynthesis, encoded by EFHG_RS18940 or WP_002354901.1 or WP_002371115.1 or EFHG_RS15150.
Subsystem: Bile acid synthesis